# De Novo Triacylglycerol Biosynthesis TG(21:0/19:0/i-12:0) (SMP0160828)

Organism: Bos taurus
Category: Metabolite Pathway / Metabolic
Propagated by homology from SMP0035438

## Reactions among these elements
1. Dihydroxyacetone phosphate + NADH => Glycerol 3-phosphate + NAD; catalyst: Glycerol-3-phosphate dehydrogenase [NAD(+)], cytoplasmic (GPD1)
2. Heneicosanoyl-CoA + Glycerol 3-phosphate => Coenzyme A + LysoPA(21:0/0:0); catalyst: Glycerol-3-phosphate acyltransferase (GNPAT)
3. LysoPA(21:0/0:0) + Nonadecanoyl-CoA => Coenzyme A + PA(21:0/19:0); catalyst: 1-Acyl-sn-glycerol-3-phosphate acyltransferase
4. PA(21:0/19:0) + Water => DG(21:0/19:0/0:0) + Phosphate; catalyst: Phosphatidate phosphatase
5. DG(21:0/19:0/0:0) + Isododecanoyl-CoA => TG(21:0/19:0/i-12:0) + Coenzyme A; catalyst: Diacylglycerol O-acyltransferase

## Proteins
Glycerol-3-phosphate dehydrogenase [NAD(+)], cytoplasmic (GPD1, Q5EA88)

## Metabolites
Coenzyme A; DG(21:0/19:0/0:0); Dihydroxyacetone phosphate; Glycerol 3-phosphate; Heneicosanoyl-CoA; Hydrogen Ion; Isododecanoyl-CoA; LysoPA(21:0/0:0); NAD; NADH; Nonadecanoyl-CoA; PA(21:0/19:0); Phosphate; TG(21:0/19:0/i-12:0); Water

## Description
A triglyceride (TG, triacylglycerol, TAG, or triacylglyceride) is an ester derived from glycerol and three fatty acids. Triglycerides are the main constituents of body fat in humans and other animals, as well as vegetable fat. They are also present in the blood to enable the bidirectional transference of adipose fat and blood glucose from the liver, and are a major component of human skin oils. (Wikipedia) De novo biosynthesis of triglycerides is also known as the phosphatidic acid pathway, and it is mainly associated with the liver and adipose tissue. All membrane-localized enzymes are coloured dark green in the image. First, dihydroxyacetone phosphate (or glycerone phosphate) from glycolysis is used by the cytosolic enzyme glycerol-3-phosphate dehydrogenase [NAD(+)] to synthesize sn-glycerol 3-phosphate. Second, the mitochondrial outer membrane enzyme glycerol-3-phosphate acyltransferase esterifies an acyl-group to the sn-1 position of sn-glycerol 3-phosphate to form 1-acyl-sn-glycerol 3-phosphate (lysophosphatidic acid or LPA). The next three steps are localized to the endoplasmic reticulum membrane. The enzyme 1-acyl-sn-glycerol-3-phosphate acyltransferase converts LPA into phosphatidic acid (1,2-diacyl-sn-glycerol 3-phosphate) by esterifying an acyl-group to the sn-2 position of the glycerol backbone. Next, magnesium-dependent phosphatidate phosphatase catalyzes the conversion of phosphatidic acid into diacylglycerol. Last, the enzyme diacylglycerol O-acyltransferase synthesizes triacylglycerol from diacylglycerol and a fatty acyl-CoA.

## References
PMID 16305752, PMID 16276094, PMID 11860120, PMID 19393038, PMID 11827942, PMID 12077321